Reactions with no subsystem in an organism that the file does not name (part 3 of 4)
Subsystem of OptFlux repository model iJP815, a genome-scale metabolic model of an organism that the file does not name. It holds 803 reactions and 658 genes.

376. 10-Formyltetrahydrofolate:5'-phosphoribosyl-5-amino-4-imidazolecarboxamide formyltransferase (RR02500)
   10-Formyltetrahydrofolate + 1-(5'-Phosphoribosyl)-5-amino-4-imidazolecarboxamide ⇌ 1-(5'-Phosphoribosyl)-5-formamido-4-imidazolecarboxamide + Tetrahydrofolate  (cytosol)
   Genes: PP4822

377. IMP 1,2-hydrolase (decyclizing) (R) (IR07961)
   1-(5'-Phosphoribosyl)-5-formamido-4-imidazolecarboxamide → H2O + IMP  (cytosol)
   Genes: PP4822

378. IMP:L-aspartate ligase (GDP-forming) (IR03590)
   GTP + L-Aspartate + IMP → 2 H+ + N6-(1,2-Dicarboxyethyl)-AMP + GDP + Orthophosphate  (cytosol)
   Genes: PP4889

379. IMP:NAD+ oxidoreductase (IR03586)
   NAD+ + H2O + IMP → NADH + H+ + Xanthosine 5'-phosphate  (cytosol)
   Genes: PP1031

380. Xanthosine 5'-phosphate phosphohydrolase (IR01570)
   H2O + Xanthosine 5'-phosphate → Xanthosine + Orthophosphate  (cytosol)
   Genes: (PP1414 or PP1620) or PP2531

381. Xanthosine ribohydrolase (IR01181)
   H2O + Xanthosine → D-Ribose + Xanthine  (cytosol)
   Genes: PP2460

382. ATP:D-ribose 5-phosphotransferase (IR00676)
   ATP + D-Ribose → D-Ribose 5-phosphate + H+ + ADP  (cytosol)
   Genes: PP2458

383. Xanthosine-5'-phosphate:L-glutamine amido-ligase (AMP-forming) (IR00781)
   ATP + H2O + Xanthosine 5'-phosphate + L-Glutamine → Pyrophosphate + 2 H+ + L-Glutamate + AMP + GMP  (cytosol)
   Genes: PP1032

384. Guanosine 5'-monophosphate phosphohydrolase (IR00777)
   H2O + GMP → Guanosine + Orthophosphate  (cytosol)
   Genes: (PP1414 or PP1620) or PP2531

385. Guanosine ribohydrolase (IR00917)
   H2O + Guanosine → D-Ribose + Guanine  (cytosol)
   Genes: PP2460

386. Guanine aminohydrolase (IR00916)
   H2O + H+ + Guanine → NH4+ + Xanthine  (cytosol)
   Genes: PP4281

387. ATP:(d)GMP phosphotransferase (RR00171)
   ATP + GMP ⇌ ADP + GDP  (cytosol)
   Genes: PP5296

388. Inosine 5'-monophosphate phosphohydrolase (IR03583)
   H2O + IMP → Inosine + Orthophosphate  (cytosol)
   Genes: (PP1414 or PP1620) or PP2531

389. (R)-Pantoate:NADP+ 2-oxidoreductase (RR01408)
   (R)-Pantoate + NADP+ ⇌ H+ + NADPH + 2-Dehydropantoate  (cytosol)
   Genes: ((PP1351 or PP4678) or PP2998) or PP2325

390. 5,10-Methylenetetrahydrofolate:NADP+ oxidoreductase (RR00771)
   NADP+ + 5,10-Methylenetetrahydrofolate ⇌ H+ + 5,10-Methenyltetrahydrofolate + NADPH  (cytosol)
   Genes: PP2265 or PP1945

391. 5'-Phosphoribosylglycinamide + 5,10-Methenyltetrahydrofolate +H2O >=< 5'-Phosphoribosyl-N-formylglycinamide + Tetrahydrofolate (IR02407)
   5'-Phosphoribosylglycinamide + H2O + 5,10-Methenyltetrahydrofolate → Tetrahydrofolate + H+ + 5'-Phosphoribosyl-N-formylglycinamide  (cytosol)
   Genes: PP1664

392. S-Aminomethyldihydrolipoylprotein:(6S)-tetrahydrofolateaminomethyltransferase (ammonia-forming) (R) (IR08208)
   H2O + H+ + 5,10-Methenyltetrahydrofolate → 5-Formyltetrahydrofolate  (cytosol)
   Genes: PP5194 or PP0986

393. 5,10-Methenyltetrahydrofolate 5-hydrolase(decyclizing) (IR00902)
   H2O + 5,10-Methenyltetrahydrofolate → 10-Formyltetrahydrofolate  (cytosol)
   Genes: PP2265 or PP1945

394. 10-Formyltetrahydrofolate amidohydrolase (IR00597)
   10-Formyltetrahydrofolate + H2O → Tetrahydrofolate + H+ + Formate  (cytosol)
   Genes: (PP1943 or PP0327) or PP1367

395. 5,10-Methylenetetrahydrofolate:dUMP C-methyltransferase (IR01158)
   dUMP + 5,10-Methylenetetrahydrofolate → dTMP + Dihydrofolate  (cytosol)
   Genes: PP5141

396. Thymidylate 5'-phosphohydrolase (IR03716)
   H2O + dTMP → Thymidine + Orthophosphate  (cytosol)
   Genes: (PP1414 or PP1620) or PP2531

397. ATP:dTMP phosphotransferase (RR01151)
   ATP + dTMP ⇌ dTDP + ADP  (cytosol)

398. ATP:nucleoside-diphosphate phosphatransferase (RR01150)
   dTDP + ATP ⇌ ADP + dTTP  (cytosol)
   Genes: PP0849

399. dTTP:alpha-D-glucose-1-phosphate thymidylyltransferase (RR01292)
   D-Glucose 1-phosphate + H+ + dTTP ⇌ Pyrophosphate + dTDPglucose  (cytosol)
   Genes: PP1783

400. dTDPglucose >=< 4,6-Dideoxy-4-oxo-dTDP-D-glucose + H2O (IR03486)
   dTDPglucose → H2O + 4,6-Dideoxy-4-oxo-dTDP-D-glucose  (cytosol)
   Genes: PP1785

401. dTDP-4-dehydro-6-deoxy-D-glucose 3,5-epimerase (RR01605)
   H+ + 4,6-Dideoxy-4-oxo-dTDP-D-glucose ⇌ GDP-4-dehydro-6-deoxy-L-mannose  (cytosol)
   Genes: PP0265 or PP1782

402. dTDP-6-deoxy-L-mannose:NADP+ 4-oxidoreductase (R) (IR08488)
   GDP-4-dehydro-6-deoxy-L-mannose + H+ + NADPH → GDP-6-deoxy-L-mannose + NADP+  (cytosol)
   Genes: PP1784

403. 4,6-Dideoxy-4-oxo-dTDP-D-glucose >=<dTDP-4-dehydro-6-deoxy-L-mannose (RR03487)
   4,6-Dideoxy-4-oxo-dTDP-D-glucose ⇌ dTDP-4-dehydro-6-deoxy-L-mannose  (cytosol)
   Genes: PP0265 or PP1782

404. dTDPglucose 4-epimerase (RR01720)
   dTDPglucose + 2 H+ ⇌ dTDPgalactose  (cytosol)
   Genes: PP3129 or PP0501

405. Acetyl-CoA:carbon-dioxide ligase (ADP-forming) (RR00438)
   HCO3- + ATP + Acetyl-CoA ⇌ Malonyl-CoA + H+ + ADP + Orthophosphate  (cytosol)
   Genes: (PP1996 and PP1607) and PP0558

406. L-Arginine carboxy-lyase (IR00307)
   H+ + L-Arginine → CO2 + Agmatine  (cytosol)
   Genes: PP0567

407. Agmatine amidinohydrolase (IR03609)
   Agmatine + H2O → Putrescine + Urea  (cytosol)
   Genes: PP2196 or PP4523

408. Urea amidohydrolase (IR00095)
   H2O + 2 H+ + Urea → CO2 + 2 NH4+  (cytosol)
   Genes: (PP2844 and PP2843) and PP2845

409. (R)-3-Hydroxybutanoate:NAD+ oxidoreductase (RR00833)
   NAD+ + (R)-3-Hydroxybutanoate ⇌ Acetoacetate + NADH + H+  (cytosol)
   Genes: PP3073

410. membrane alanyl aminopeptidase (IR00556)
   Cys-Gly + H2O → L-Cysteine + Glycine  (cytosol)
   Genes: PP2017

411. Aminoacetic acid:oxygen oxidoreductase (deaminating) (IR00200)
   H2O + Oxygen + Glycine → Glyoxylate + NH4+ + H2O2  (cytosol)
   Genes: PP0612

412. L-Allothreonine acetaldehyde-lyase (RR03255)
   L-Allothreonine ⇌ Acetaldehyde + Glycine  (cytosol)
   Genes: PP0321

413. L-Threonine acetaldehyde-lyase (RR00446)
   L-Threonine ⇌ Acetaldehyde + Glycine  (cytosol)
   Genes: PP0321

414. 5-Phospho-D-ribosylamine:glycine ligase (ADP-forming) (RR02306)
   5-Phosphoribosylamine + ATP + Glycine ⇌ 5'-Phosphoribosylglycinamide + H+ + ADP + Orthophosphate  (cytosol)
   Genes: PP4823

415. Ethanol:NAD+ oxidoreductase (RR00448)
   NAD+ + Ethanol ⇌ Acetaldehyde + NADH + H+  (cytosol)
   Genes: PP1616 or PP3839

416. Acetaldehyde:NAD+ oxidoreductase (IR00411)
   Acetaldehyde + NAD+ + H2O → NADH + Acetate + 2 H+  (cytosol)
   Genes: (((((PP5278 or PP2589) or PP2680) or PP5258) or PP3463) or PP0545) or PP2694

417. Glutathione:hydrogen-peroxide oxidoreductase (IR00138)
   2 Glutathione + H2O2 → Oxidized glutathione + 2 H2O  (cytosol)
   Genes: (PP1874 or PP0777) or PP1686

418. NADPH:oxidized-glutathione oxidoreductase (RR00082)
   2 Glutathione + NADP+ ⇌ Oxidized glutathione + H+ + NADPH  (cytosol)
   Genes: PP3819

419. Hydrogenobyrinate a,c diamide + Cobalt + ATP >=<Cob(II)yrinate a,c diamide + Orthophosphate + ADP (IR02691)
   Cobalt + ATP + H2O + Hydrogenobyrinate a,c diamide → ADP + Cob(II)yrinate a,c diamide + Orthophosphate  (cytosol)
   Genes: PP3507

420. cobyric acid synthase (IR09363)
   4 ATP + 4 H2O + Adenosyl cobyrinate a,c diamide + 4 L-Glutamine → 8 H+ + 4 L-Glutamate + 4 ADP + Adenosyl cobyrinate hexaamide + 4 Orthophosphate  (cytosol)
   Genes: PP1677

421. Adenosyl cobyrinate hexaamide + 1-Aminopropan-2-ol >=<Adenosyl cobinamide (IR02690)
   Adenosyl cobyrinate hexaamide + (R)-1-Aminopropan-2-ol → H2O + H+ + Adenosyl cobinamide  (cytosol)
   Genes: PP1675

422. Adenosylcobyric acid:(R)-1-aminopropan-2-yl phosphate ligase (IR03493)
   ATP + Adenosyl cobyrinate hexaamide + D-1-Aminopropan-2-ol O-phosphate → 5 H+ + ADP + Adenosyl cobinamide phosphate + Orthophosphate  (cytosol)
   Genes: PP1675

423. L-Aspartate:L-glutamine amido-ligase (AMP-forming) (IR00318)
   ATP + H2O + L-Aspartate + L-Glutamine → L-Asparagine + Pyrophosphate + H+ + L-Glutamate + AMP  (cytosol)
   Genes: PP1750

424. L-Asparagine amidohydrolase (IR00250)
   L-Asparagine + H2O → L-Aspartate + NH4+  (cytosol)
   Genes: (PP2453 or PP0495) or PP1160

425. L-Aspartate + Oxygen >=< Iminoaspartate + H2O2 (IR00246)
   L-Aspartate + Oxygen → Iminoaspartate + H2O2  (cytosol)
   Genes: PP1426

426. ATP:L-aspartate 4-phosphotransferase (IR00245)
   ATP + L-Aspartate → ADP + 4-Phospho-L-aspartate  (cytosol)
   Genes: PP4473

427. L-Aspartate-4-semialdehyde:NADP+ oxidoreductase (phosphorylating) (RR03822)
   NADP+ + L-Aspartate 4-semialdehyde + Orthophosphate ⇌ H+ + 4-Phospho-L-aspartate + NADPH  (cytosol)
   Genes: PP1992 or PP1989

428. L-Aspartate ammonia-lyase (IR00255)
   L-Aspartate → Fumarate + NH4+  (cytosol)
   Genes: PP5338

429. L-Aspartate 1-carboxy-lyase (IR00254)
   H+ + L-Aspartate → CO2 + beta-Alanine  (cytosol)

430. (R)-Pantoate:beta-alanine ligase (AMP-forming) (IR01409)
   ATP + beta-Alanine + (R)-Pantoate → Pyrophosphate + H+ + Pantothenate + AMP  (cytosol)
   Genes: PP4700

431. ATP:pantothenate 4'-phosphotransferase (IR03881)
   ATP + Pantothenate → D-4'-Phosphopantothenate + H+ + ADP  (cytosol)

432. Carbamoyl-phosphate:L-aspartate carbamoyltransferase (IR03648)
   Carbamoyl phosphate + L-Aspartate → H+ + N-Carbamoyl-L-aspartate + Orthophosphate  (cytosol)
   Genes: PP4998

433. (S)-Dihydroorotate amidohydrolase (RR01103)
   H2O + (S)-Dihydroorotate ⇌ H+ + N-Carbamoyl-L-aspartate  (cytosol)
   Genes: PP1086 or PP4999

434. L-Aspartic acid:oxygen oxidoreductase (deaminating) (IR00193)
   H2O + L-Aspartate + Oxygen → NH4+ + H2O2 + Oxaloacetate  (cytosol)
   Genes: PP1426

435. 1-(5-Phosphoribosyl)-5-amino-4-carboxyimidazole:L-aspartate ligase(ADP-forming) (RR02510)
   1-(5-Phospho-D-ribosyl)-5-amino-4-imidazolecarboxylate + ATP + L-Aspartate ⇌ 1-(5'-Phosphoribosyl)-5-amino-4-(N-succinocarboxamide)-imidazole + H+ + ADP + Orthophosphate  (cytosol)
   Genes: PP1240

436. Carbon-dioxide:L-glutamine amido-ligase (ADP-forming,carbamate-phosphorylating) (IR00316)
   HCO3- + 2 ATP + H2O + L-Glutamine → Carbamoyl phosphate + 2 H+ + L-Glutamate + 2 ADP + Orthophosphate  (cytosol)
   Genes: PP4724 and PP4723

437. Deamido-NAD+:L-glutamine amido-ligase (AMP-forming) (IR00123)
   Deamino-NAD+ + ATP + H2O + L-Glutamine → Pyrophosphate + NAD+ + H+ + L-Glutamate + AMP  (cytosol)
   Genes: PP4869

438. L-Glutamine amidohydrolase (IR00122)
   H2O + L-Glutamine → L-Glutamate + NH4+  (cytosol)
   Genes: PP2453

439. 1-(5'-Phosphoribosyl)-5-amino-4-imidazolecarboxamide +L-Glutamate + D-erythro-1-(Imidazol-4-yl)glycerol 3-phosphate >=< N-(5'-Phospho-D-1'-ribulosylformimino)-5-amino-1-(5''-phospho-D-ribosyl)-4-imidazolecarboxamide + L-Glutamine (R) (IR06875)
   L-Glutamine + N-(5'-Phospho-D-1'-ribulosylformimino)-5-amino-1-(5''-phospho-D-ribosyl)-4-imidazolecarboxamide → D-erythro-1-(Imidazol-4-yl)glycerol 3-phosphate + H+ + L-Glutamate + 1-(5'-Phosphoribosyl)-5-amino-4-imidazolecarboxamide  (cytosol)
   Genes: PP0290 and PP0293

440. D-erythro-1-(Imidazol-4-yl)glycerol 3-phosphate hydro-lyase (IR01996)
   D-erythro-1-(Imidazol-4-yl)glycerol 3-phosphate → H2O + 3-(Imidazol-4-yl)-2-oxopropyl phosphate  (cytosol)
   Genes: PP0289

441. 3-Oxopropanoate:NAD+ oxidoreductase (decarboxylating,CoA-acetylating) (IR00406)
   CoA + NAD+ + 3-Oxopropanoate → CO2 + NADH + Acetyl-CoA  (cytosol)
   Genes: PP0597 or PP4667

442. 4-Aminobutyraldehyde:NAD+ oxidoreductase (IR01097)
   H2O + 4-Aminobutanal + NADP+ → 2 H+ + NADPH + 4-Aminobutanoate  (cytosol)
   Genes: (((((PP5278 or PP2589) or PP2680) or PP5258) or PP3463) or PP0545) or PP2694

443. L-Ornithine ammonia-lyase(cyclizing) (IR00374)
   L-Ornithine → L-Proline + NH4+  (cytosol)
   Genes: (PP4431 or PP3190) or PP3533

444. L-Proline:NADP+ 5-oxidoreductase (RR00795)
   L-Proline + NADP+ ⇌ 2 H+ + (S)-1-Pyrroline-5-carboxylate + NADPH  (cytosol)
   Genes: PP5095

445. L-Glutamate 5-semialdehyde >=< (S)-1-Pyrroline-5-carboxylate + H2O (RR01903)
   L-Glutamate 5-semialdehyde ⇌ H2O + H+ + (S)-1-Pyrroline-5-carboxylate  (cytosol)

446. 2-(Formamido)-N1-(5-phosphoribosyl)acetamidine cyclo-ligase(ADP-forming) (IR02345)
   ATP + 2-(Formamido)-N1-(5'-phosphoribosyl)acetamidine → Aminoimidazole ribotide + 2 H+ + ADP + Orthophosphate  (cytosol)
   Genes: PP1665

447. phosphoribosylaminoimidazole carboxylase (ATP-dependent) (IR09315)
   CO2 + Aminoimidazole ribotide + ATP + H2O → 1-(5-Phospho-D-ribosyl)-5-amino-4-imidazolecarboxylate + 2 H+ + ADP + Orthophosphate  (cytosol)
   Genes: PP5335 and PP5336

448. AIRC3 (RR04371)
   1-(5-Phospho-D-ribosyl)-5-amino-4-imidazolecarboxylate ⇌ 5-phosphoribosyl-5-carboxyaminoimidazole  (cytosol)
   Genes: PP5336

449. 1-(5-Phospho-D-ribosyl)-5-amino-4-imidazolecarboxylate carboxy-lyase (RR02346)
   1-(5-Phospho-D-ribosyl)-5-amino-4-imidazolecarboxylate + H+ ⇌ CO2 + Aminoimidazole ribotide  (cytosol)
   Genes: PP5335 and PP5336

450. 4-amino-5-hydroxymethyl-2-methylpyrimidine synthetase (IR09380)
   2 Aminoimidazole ribotide + 2 H2O → 2 Glycolaldehyde + 2 4-Amino-5-hydroxymethyl-2-methylpyrimidine + Oxygen + 2 Orthophosphate  (cytosol)
   Genes: PP4922

451. Glycolaldehyde:NAD+ oxidoreductase (RR00823)
   Glycolaldehyde + NAD+ + H2O ⇌ NADH + 2 H+ + Glycolate  (cytosol)

452. (S)-2-Hydroxy-acid:oxygen 2-oxidoreductase (IR00241)
   Oxygen + Glycolate → Glyoxylate + H2O2  (cytosol)
   Genes: PP3745

453. ATP:4-amino-5-hydroxymethyl-2-methylpyrimidine 5-phosphotransferase (IR02007)
   ATP + 4-Amino-5-hydroxymethyl-2-methylpyrimidine → H+ + ADP + 4-Amino-2-methyl-5-phosphomethylpyrimidine  (cytosol)
   Genes: PP4782

454. ATP:4-amino-2-methyl-5-phosphomethylpyrimidine phosphotransferase (IR04030)
   ATP + 4-Amino-2-methyl-5-phosphomethylpyrimidine → 2-Methyl-4-amino-5-hydroxymethylpyrimidine diphosphate + ADP  (cytosol)
   Genes: PP4782

455. 2-Methyl-4-amino-5-hydroxymethylpyrimidine-diphosphate:4-methyl-5-(2-phosphoethyl)-thiazole2-methyl-4-aminopyridine-5-methenyltransferase (IR01834)
   2-Methyl-4-amino-5-hydroxymethylpyrimidine diphosphate + 4-Methyl-5-(2-phosphoethyl)-thiazole + H+ → Thiamin monophosphate + Pyrophosphate  (cytosol)
   Genes: PP4783 or PP1348

456. ATP:thiamin-phosphate phosphotransferase (IR00341)
   Thiamin monophosphate + ATP → ADP + Thiamin diphosphate  (cytosol)
   Genes: PP0519

457. Methanol + PQQ >=< PQQH2 + Formaldehyde (IR03599)
   Methanol + PQQ → Formaldehyde + PQQH2  (cytosol)
   Genes: PP2674

458. Hydorogen-peroxide:hydrogen-peroxide oxidoreductase (IR00329)
   Methanol + H2O2 → 2 H2O + Formaldehyde  (cytosol)
   Genes: (((PP2887 or PP0115) or PP0481) or PP3668) or PP0235

459. S-Adenosyl-L-methionine:precorrin-4 C20-methyltransferase (IR02208)
   S-Adenosyl-L-methionine + Precorrin 2 → 8 H+ + Precorrin 3A + S-Adenosyl-L-homocysteine  (cytosol)
   Genes: PP4827

460. Precorrin 3A + Oxygen >=< Precorrin 3B (IR02681)
   NADH + 2 H+ + Precorrin 3A + Oxygen → Precorrin 3B + NAD+ + H2O  (cytosol)
   Genes: PP4829

461. uroporphyrinogen methyltransferase (IR04287)
   2 S-Adenosyl-L-methionine + Uroporphyrinogen III → Sirohydrochlorin + H+ + 2 S-Adenosyl-L-homocysteine  (cytosol)
   Genes: (PP0188 or PP3999) or PP2090

462. S-adenosylmethione:2-demethylmenaquinone methyltransferase (IR04289)
   S-Adenosyl-L-methionine + 2-Demethylmenaquinone 8 → Menaquinone 8 + H+ + S-Adenosyl-L-homocysteine  (cytosol)
   Genes: PP5011

463. 3-Dimethylubiquinonol 3-methyltransferase (IR04300)
   S-Adenosyl-L-methionine + 2-Octaprenyl-3-methyl-5-hydroxy-6-methoxy-1,4-benzoquinol → Ubiquinol-8 + H+ + S-Adenosyl-L-homocysteine  (cytosol)
   Genes: PP1765

464. 2-Hexaprenyl-6-methoxy-1,4-benzoquinone +S-Adenosyl-L-methionine >=<2-Hexaprenyl-3-methyl-6-methoxy-1,4-benzoquinone +S-Adenosyl-L-homocysteine (IR02602)
   2-Hexaprenyl-6-methoxy-1,4-benzoquinone + S-Adenosyl-L-methionine → 2-Hexaprenyl-3-methyl-6-methoxy-1,4-benzoquinone + H+ + S-Adenosyl-L-homocysteine  (cytosol)
   Genes: PP5011

465. 2-Hexaprenyl-3-methyl-6-methoxy-1,4-benzoquinone + Oxygen +NADPH >=<2-Hexaprenyl-3-methyl-5-hydroxy-6-methoxy-1,4-benzoquinone +NADP+ + H2O (IR02603)
   2-Hexaprenyl-3-methyl-6-methoxy-1,4-benzoquinone + H+ + Oxygen + NADPH → 2-Hexaprenyl-3-methyl-5-hydroxy-6-methoxy-1,4-benzoquinone + H2O + NADP+  (cytosol)
   Genes: PP0427

466. 2-Octaprenyl-6-hydroxyphenol + S-Adenosyl-L-methionine >=<2-Octaprenyl-6-methoxyphenol + S-Adenosyl-L-homocysteine (IR02605)
   2-Octaprenyl-6-hydroxyphenol + S-Adenosyl-L-methionine → H+ + S-Adenosyl-L-homocysteine + 2-Octaprenyl-6-methoxyphenol  (cytosol)
   Genes: PP1765

467. 2-octaprenyl-6-methoxyphenol hydroxylase (IR02606)
   H+ + Oxygen + NADPH + 2-Octaprenyl-6-methoxyphenol → H2O + NADP+ + 2-Octaprenyl-6-methoxy-1,4-benzoquinone  (cytosol)
   Genes: PP5199

468. IR02607
   S-Adenosyl-L-methionine + 2-Octaprenyl-6-methoxy-1,4-benzoquinone → H+ + S-Adenosyl-L-homocysteine + 2-Octaprenyl-3-methyl-6-methoxy-1,4-benzoquinone  (cytosol)
   Genes: PP5011

469. 2-Octaprenyl-3-methyl-6-methoxy-1,4-benzoquinol hydroxylase (IR08933)
   Oxygen + 2 2-Octaprenyl-3-methyl-6-methoxy-1,4-benzoquinone → 2 2-Octaprenyl-3-methyl-5-hydroxy-6-methoxy-1,4-benzoquinol  (cytosol)
   Genes: PP5197

470. Adenosine aminohydrolase (IR03708)
   Adenosine + H2O + H+ → NH4+ + Inosine  (cytosol)
   Genes: PP0591

471. Adenosine ribohydrolase (IR00791)
   Adenosine + H2O → D-Ribose + Adenine  (cytosol)
   Genes: PP2460

472. D-Lysine:2-oxoglutarate aminotransferase (IR09746)
   D-Lysine + 2-Oxoglutarate → 6-Amino-2-oxohexanoate + D-Glutamate  (cytosol)

473. 6-Amino-2-oxohexanoate >=< delta1-Piperideine-2-carboxylate + H2O (RR02327)
   6-Amino-2-oxohexanoate ⇌ delta1-Piperideine-2-carboxylate + H2O  (cytosol)

474. L-Pipecolate:NAD+ 2-oxidoreductase (R) (IR05590)
   delta1-Piperideine-2-carboxylate + NADH + H+ → NAD+ + L-Pipecolate  (cytosol)
   Genes: PP3591

475. L-Pipecolate:oxygen 1,6-oxidoreductase (IR01215)
   L-Pipecolate + Oxygen → 2,3,4,5-Tetrahydropyridine-2-carboxylate + H2O2  (cytosol)
   Genes: PP5257

476. 2,3,4,5-Tetrahydropyridine-2-carboxylate + H2O >=<L-2-Aminoadipate 6-semialdehyde (RR01284)
   2,3,4,5-Tetrahydropyridine-2-carboxylate + H2O ⇌ L-2-Aminoadipate 6-semialdehyde  (cytosol)

477. L-2-Aminoadipate-6-semialdehyde:NAD+ 6-oxidoreductase (IR01758)
   NAD+ + H2O + L-2-Aminoadipate 6-semialdehyde → NADH + H+ + L-2-Aminoadipate  (cytosol)
   Genes: PP5258

478. Taurine, 2-oxoglutarate:O2 oxidoreductase (sulfite-forming) (IR02774)
   2-Oxoglutarate + Oxygen + Taurine → CO2 + Sulfite + H+ + Succinate + Aminoacetaldehyde  (cytosol)
   Genes: PP0169 or PP0230

479. Hydrogen-sulfide:NADP+ oxidoreductase (RR00529)
   Hydrogen sulfide + 3 H2O + 3 NADP+ ⇌ Sulfite + 5 H+ + 3 NADPH  (cytosol)
   Genes: PP0860 and PP2371

480. Isocitrate:NADP+ oxidoreductase (decarboxylating) (RR00131)
   Isocitrate + NADP+ ⇌ CO2 + 2-Oxoglutarate + NADPH  (cytosol)
   Genes: PP4012 and PP4011

481. 5-Aminopentanoate:2-oxoglutarate aminotransferase (IR01266)
   5-Aminopentanoate + 2-Oxoglutarate → 5-Oxopentanoate + L-Glutamate  (cytosol)
   Genes: PP0214

482. Glutarate-semialdehyde:NAD+ oxidoreductase (IR01347)
   NAD+ + 5-Oxopentanoate + H2O → NADH + 2 H+ + Glutarate  (cytosol)
   Genes: PP0213

483. Glutarate:CoA ligase (ADP-forming) (IR01348)
   CoA + ATP + Glutarate → Glutaryl-CoA + ADP + Orthophosphate  (cytosol)

484. Glutaryl-CoA:dihydrolipoamide S-succinyltransferase (RR01489)
   Glutaryl-CoA + Dihydrolipoamide + H+ ⇌ CoA + S-Glutaryldihydrolipoamide  (cytosol)
   Genes: PP4188

485. Glutaryl-CoA:(acceptor) 2,3-oxidoreductase (decarboxylating) (IR01420)
   Glutaryl-CoA + FAD + H+ → CO2 + Crotonoyl-CoA + FADH2  (cytosol)
   Genes: PP0158

486. Butanoyl-CoA:NAD+ trans-2-oxidoreductase (RR00733)
   NAD+ + Butanoyl-CoA ⇌ NADH + Crotonoyl-CoA + H+  (cytosol)
   Genes: PP4948

487. (S)-3-Hydroxybutanoyl-CoA hydro-lyase (RR03886)
   (S)-3-Hydroxybutanoyl-CoA ⇌ Crotonoyl-CoA + H2O  (cytosol)
   Genes: ((((((PP2136 or PP3283) or PP3491) or PP2217) or PP4066) or PP1412) or PP1845) or PP4030

488. L-Cysteate:2-oxoglutarate aminotransferase (RR01374)
   2 H+ + 2-Oxoglutarate + L-Cysteate ⇌ 3-Sulfopyruvate + Glutamate  (cytosol)
   Genes: ((PP3721 or PP0858) or PP4692) or PP1872

489. (5-Glutamyl)-peptide:amino-acid 5-glutamyltransferase (IR02225)
   Glutamate + 3-Cyano-L-alanine → CO2 + H2O + gamma-Glutamyl-beta-aminopropiononitrile  (cytosol)
   Genes: PP4659 or PP3535

490. L-Cysteine:2-oxoglutarate aminotransferase (R) (IR04931)
   Glutamate + Mercaptopyruvate → 2 H+ + 2-Oxoglutarate + L-Cysteine  (cytosol)
   Genes: ((PP3721 or PP0858) or PP4692) or PP1872

491. 3-Sulfino-L-alanine:2-oxoglutarate aminotransferase (IR01516)
   3-Sulfino-L-alanine + 2 H+ + 2-Oxoglutarate → 3-Sulfinylpyruvate + Glutamate  (cytosol)
   Genes: ((PP3721 or PP0858) or PP4692) or PP1872

492. L-erythro-4-Hydroxyglutamate:2-oxoglutarate aminotransferase (IR04173)
   H+ + 2-Oxoglutarate + L-erythro-4-Hydroxyglutamate → L-Glutamate + D-4-Hydroxy-2-oxoglutarate  (cytosol)
   Genes: ((PP3721 or PP0858) or PP4692) or PP1872

493. Succinate-semialdehyde:NADP+ oxidoreductase (IR00414)
   Succinate semialdehyde + H2O + NADP+ → 2 H+ + Succinate + NADPH  (cytosol)
   Genes: (PP4422 or PP2488) or PP0213

494. CTP:3-deoxy-D-manno-octulosonate cytidylyltransferase (IR01933)
   3-Deoxy-D-manno-octulosonate + CTP → Pyrophosphate + CMP-3-deoxy-D-manno-octulosonate  (cytosol)
   Genes: PP1902

495. RNDR3 (IR04343)
   Reduced thioredoxin + CDP → dCDP + Oxidized thioredoxin + H2O  (cytosol)
   Genes: PP1179 and PP1177

496. ATP:nucleoside-diphosphate phosphatransferase (RR01290)
   dCDP + ATP ⇌ ADP + dCTP  (cytosol)
   Genes: PP0849

497. dCTP aminohydrolase (IR01289)
   H2O + H+ + dCTP → dUTP + NH4+  (cytosol)
   Genes: PP1100

498. ATP:nucleoside-diphosphate phosphatransferase (RR01295)
   dUDP + ATP ⇌ ADP + dUTP  (cytosol)
   Genes: PP0849

499. dUTP nucleotidohydrolase (IR01157)
   H2O + dUTP → Pyrophosphate + dUMP + H+  (cytosol)
   Genes: PP5286

500. ATP:dTMP phosphotransferase (RR01155)
   dUMP + ATP ⇌ dUDP + ADP  (cytosol)
   Genes: PP1593

501. dUMP + H2O >=< Deoxyuridine + Orthophosphate (IR01159)
   dUMP + H2O → Deoxyuridine + Orthophosphate  (cytosol)
   Genes: (PP1414 or PP1620) or PP2531

502. ATP:CMP phosphotransferase (RR00910)
   ATP + dCMP ⇌ dCDP + ADP  (cytosol)
   Genes: PP1771

503. TRDR (IR04369)
   Oxidized thioredoxin + H+ + NADPH → Reduced thioredoxin + NADP+  (cytosol)
   Genes: PP0786

504. RNDR1 (IR04340)
   Reduced thioredoxin + ADP → Oxidized thioredoxin + H2O + dADP  (cytosol)
   Genes: PP1179 and PP1177

505. ATP:nucleoside-diphosphate phosphatransferase (RR03591)
   ATP + dADP ⇌ ADP + dATP  (cytosol)
   Genes: PP0849

506. ATP:AMP phosphotransferase (RR03698)
   ATP + dAMP ⇌ ADP + dADP  (cytosol)
   Genes: PP1506

507. dATP:pyruvate O2-phosphotransferase (R) (IR07969)
   H+ + dADP + Phosphoenolpyruvate → dATP + Pyruvate  (cytosol)
   Genes: PP1362 or PP4301 Closed in the default model.

508. RNDR2 (IR04341)
   Reduced thioredoxin + GDP → Oxidized thioredoxin + H2O + dGDP  (cytosol)
   Genes: PP1179 and PP1177

509. ATP:nucleoside-diphosphate phosphatransferase (RR01038)
   ATP + dGDP ⇌ dGTP + ADP  (cytosol)
   Genes: PP0849

510. dGTP triphosphohydrolase (IR01037)
   dGTP + H2O + 4 H+ → Deoxyguanosine + Triphosphate  (cytosol)
   Genes: PP2012 or PP2102

511. dATP:pyruvate O2-phosphotransferase (R) (IR05416)
   H+ + Phosphoenolpyruvate + dGDP → dGTP + Pyruvate  (cytosol)
   Genes: PP1362 or PP4301 Closed in the default model.

512. ATP:(d)GMP phosphotransferase (RR01147)
   dGMP + ATP ⇌ ADP + dGDP  (cytosol)
   Genes: PP5296

513. RNDR4 (IR04342)
   Reduced thioredoxin + UDP → dUDP + Oxidized thioredoxin + H2O  (cytosol)
   Genes: PP1179 and PP1177

514. phosphoadenylyl-sulfate reductase (thioredoxin) (IR04302)
   Reduced thioredoxin + 3'-Phosphoadenylyl sulfate → Sulfite + Oxidized thioredoxin + 2 H+ + Adenosine 3',5'-bisphosphate  (cytosol)
   Genes: PP2328

515. Adenosine 3',5'-bisphosphate 3'(2')-phosphohydrolase (IR03510)
   H2O + Adenosine 3',5'-bisphosphate → AMP + Orthophosphate  (cytosol)

516. ATP:CMP phosphotransferase (RR00268)
   ATP + CMP ⇌ ADP + CDP  (cytosol)
   Genes: PP1771

517. MurAc(oyl-L-Ala-D-gamma-Glu-L-Lys-D-Ala-D-Ala)-diphospho-undecaprenol + UDP-N-acetyl-D-glucosamine >=< Undecaprenyl-diphospho-N-acetylmuramoyl-(N-acetylglucosamine)-L-alanyl-gamma-D-glutamyl-L-lysyl-D-alanyl-D-alanine + UDP (RR03047)
   MurAc(oyl-L-Ala-D-gamma-Glu-L-Lys-D-Ala-D-Ala)-diphospho-undecaprenol + UDP-N-acetyl-D-glucosamine ⇌ Undecaprenyl-diphospho-N-acetylmuramoyl-(N-acetylglucosamine)-L-alanyl-gamma-D-glutamyl-L-lysyl-D-alanyl-D-alanine + H+ + UDP  (cytosol)
   Genes: PP1337

518. Undecaprenyl-diphospho-N-acetylmuramoyl-(N-acetylglucosamine)-L-alanyl-gamma-D-glutamyl-L-lysyl-D-alanyl-D-alanine (IR02615)
   Undecaprenyl-diphospho-N-acetylmuramoyl-(N-acetylglucosamine)-L-alanyl-gamma-D-glutamyl-L-lysyl-D-alanyl-D-alanine + ATP + NH4+ → 2 H+ + ADP + Undecaprenyl-diphospho-N-acetylmuramoyl-(N-acetylglucosamine)-L-alanyl-D-isoglutaminyl-L-lysyl-D-alanyl-D-alanine + Orthophosphate  (cytosol)
   Genes: ((((PP5184 or PP5046) or PP5183) or PP5299) or PP4547) or PP3148

519. UDP-N-acetyl-D-glucosamine 2-epimerase (RR00223)
   H2O + UDP-N-acetyl-D-glucosamine ⇌ N-Acetyl-D-mannosamine + H+ + UDP  (cytosol)
   Genes: PP1811

520. Propanoyl-CoA:acetyl-CoA C-acyltransferase (RR04118)
   Propanoyl-CoA + Chenodeoxyglycocholoyl-CoA ⇌ CoA + 3alpha,7alpha-Dihydroxy-5beta-24-oxocholestanoyl-CoA  (cytosol)
   Genes: (PP3280 or PP2137) or PP0582

521. Propanoyl-CoA:carbon-dioxide ligase (ADP-forming) (IR01040)
   HCO3- + ATP + Propanoyl-CoA → H+ + ADP + (S)-2-Methyl-3-oxopropanoyl-CoA + Orthophosphate  (cytosol)
   Genes: PP4065 and PP4067

522. Propanoyl-CoA:(acceptor) 2,3-oxidoreductase (RR00579)
   FAD + 4 H+ + Propanoyl-CoA ⇌ FADH2 + Propenoyl-CoA  (cytosol)
   Genes: PP2437 or PP2793

523. 3-Hydroxypropionyl-CoA hydro-lyase (RR03900)
   3-Hydroxypropionyl-CoA ⇌ H2O + Propenoyl-CoA  (cytosol)
   Genes: ((((((PP2136 or PP3283) or PP3491) or PP2217) or PP4066) or PP1412) or PP1845) or PP4030

524. Propanoyl-CoA:acetyl-CoA C-acyltransferase (RR03941)
   Choloyl-CoA + Propanoyl-CoA ⇌ CoA + 3alpha,7alpha,12alpha-Trihydroxy-5beta-24-oxocholestanoyl-CoA  (cytosol)
   Genes: (PP3280 or PP2137) or PP0582

525. Propinol adenylate:CoA ligase (AMP-forming) (RR00581)
   CoA + Propinol adenylate ⇌ 2 H+ + Propanoyl-CoA + AMP  (cytosol)
   Genes: ((PP4702 or PP4487) or PP2351) or PP2213

526. Propanoyl-CoA:acetyl-CoA C-acyltransferase (RR04042)
   Propanoyl-CoA + Chenodeoxycholoyl-CoA ⇌ CoA + 3alpha,7alpha-Dihydroxy-5beta-cholestanoyl-CoA  (cytosol)
   Genes: (PP3280 or PP2137) or PP0582

527. 3alpha,7alpha-Dihydroxy-5beta-cholestanoyl-CoA + FAD >=<3alpha,7alpha-Dihydroxy-5beta-cholest-24-enoyl-CoA + FADH2 (IR04043)
   FAD + 3alpha,7alpha-Dihydroxy-5beta-cholestanoyl-CoA → FADH2 + 3alpha,7alpha-Dihydroxy-5beta-cholest-24-enoyl-CoA  (cytosol)
   Genes: (((PP3492 or PP2216) or PP0370) or PP0368) or PP3725

528. (R)-2,3-Dihydroxy-3-methylpentanoate hydro-lyase (IR04184)
   (R)-2,3-Dihydroxy-3-methylpentanoate → H2O + (R)-2-Oxo-3-methylpentanoate  (cytosol)
   Genes: PP5128

529. (S)-2-Acetolactate methylmutase (RR04185)
   H+ + (S)-2-Acetolactate ⇌ (R)-3-Hydroxy-3-methyl-2-oxobutanoate  (cytosol)
   Genes: PP4678

530. (R)-2,3-Dihydroxy-3-methylbutanoate:NADP+ oxidoreductase(isomerizing) (RR02474)
   NADP+ + (R)-2,3-Dihydroxy-3-methylbutanoate ⇌ NADPH + (R)-3-Hydroxy-3-methyl-2-oxobutanoate  (cytosol)
   Genes: PP4678

531. (S)-3-Hydroxybutanoyl-CoA:NADP+ oxidoreductase (RR03816)
   NADP+ + (S)-3-Hydroxybutanoyl-CoA ⇌ 5 H+ + NADPH + Acetoacetyl-CoA  (cytosol)
   Genes: PP3755 or PP3282 Closed in the default model.

532. (S)-3-Hydroxybutanoyl-CoA:NAD+ oxidoreductase (RR03815)
   NAD+ + (S)-3-Hydroxybutanoyl-CoA ⇌ NADH + H+ + Acetoacetyl-CoA  (cytosol)
   Genes: ((PP2136 or PP2047) or PP0302) or PP2214

533. 2-Dehydro-3-deoxy-D-octonate-8-phosphateD-arabinose-5-phosphate-lyase (pyruvate-phosphorylating) (R) (IR06237)
   D-Arabinose 5-phosphate + H2O + Phosphoenolpyruvate → 3-Deoxy-D-manno-octulosonate 8-phosphate + Orthophosphate  (cytosol)
   Genes: PP1611 or PP1807

534. 3-Deoxy-D-manno-octulosonate-8-phosphate 8-phosphohydrolase (IR01932)
   3-Deoxy-D-manno-octulosonate 8-phosphate + H2O → 3-Deoxy-D-manno-octulosonate + Orthophosphate  (cytosol)
   Genes: PP0956

535. Orthophosphate:oxaloacetate carboxyl-lyase (phosphorylating) (R) (IR04559)
   CO2 + H2O + Phosphoenolpyruvate → H+ + Oxaloacetate + Orthophosphate  (cytosol)
   Genes: PP1505

536. Phosphoenolpyruvate:3-phosphoshikimate5-O-(1-carboxyvinyl)-transferase (RR01999)
   Shikimate 3-phosphate + Phosphoenolpyruvate ⇌ 5-O-(1-Carboxyvinyl)-3-phosphoshikimate + Orthophosphate  (cytosol)
   Genes: PP1770

537. 5-O-(1-Carboxyvinyl)-3-phosphoshikimate phosphate-lyase (IR00945)
   5-O-(1-Carboxyvinyl)-3-phosphoshikimate → Chorismate + Orthophosphate  (cytosol)
   Genes: PP1830

538. GTP:pyruvate O2-phosphotransferase (R) (IR07938)
   H+ + Phosphoenolpyruvate + GDP → GTP + Pyruvate  (cytosol)
   Genes: PP1362 or PP4301 Closed in the default model.

539. 2-Oxoadipate:lipoamde 2-oxidoreductase(decarboxylating andacceptor-succinylating) (IR03796)
   CoA + NAD+ + 2-Oxoadipate → CO2 + Glutaryl-CoA + NADH + 2 H+  (cytosol)
   Genes: PP4189

540. 2-Oxoadipate:lipoamde 2-oxidoreductase(decarboxylating andacceptor-succinylating) (IR01088)
   Lipoamide + 2-Oxoadipate → CO2 + S-Glutaryldihydrolipoamide  (cytosol)
   Genes: PP4189

541. Xanthine:NAD+ oxidoreductase (IR00984)
   Hypoxanthine + NAD+ + H2O → NADH + H+ + Xanthine  (cytosol)
   Genes: PP4279 and PP4278

542. Nicotinate-nucleotide:dimethylbenzimidazolephospho-D-ribosyltransferase (IR02308)
   Dimethylbenzimidazole + Nicotinate D-ribonucleotide → N1-(5-Phospho-alpha-D-ribosyl)-5,6-dimethylbenzimidazole + H+ + Nicotinate  (cytosol)
   Genes: PP1679

543. ATP:nicotinamide-nucleotide adenylyltransferase (RR03873)
   ATP + Nicotinate D-ribonucleotide + H+ ⇌ Deamino-NAD+ + Pyrophosphate  (cytosol)
   Genes: PP4810

544. Nicotinate D-ribonucleotide phosphohydrolase (RR01928)
   H2O + Nicotinate D-ribonucleotide ⇌ Nicotinate D-ribonucleoside + Orthophosphate  (cytosol)
   Genes: (PP1414 or PP1620) or PP2531

545. (S)-Lactate:ferricytochrome-c 2-oxidoreductase (IR03518)
   2 Ferricytochrome c + (S)-Lactate → 2 Ferrocytochrome c + 2 H+ + Pyruvate  (cytosol)
   Genes: PP4736

546. Phosphoribosyl-ATP pyrophosphohydrolase (IR02264)
   Phosphoribosyl-ATP + H2O + 3 H+ → Phosphoribosyl-AMP + Pyrophosphate  (cytosol)
   Genes: PP5015

547. Phosphoribosyl-AMP 1,6-hydrolase (IR02265)
   Phosphoribosyl-AMP + H2O → 5-(5-Phospho-D-ribosylaminoformimino)-1-(5-phosphoribosyl)-imidazole-4-carboxamide + 4 H+  (cytosol)
   Genes: PP5014

548. N-(5'-Phospho-D-ribosylformimino)-5-amino-1-(5''-phospho-D-ribosyl)-4-imidazolecarboxamide ketol-isomerase (IR04052)
   5-(5-Phospho-D-ribosylaminoformimino)-1-(5-phosphoribosyl)-imidazole-4-carboxamide → N-(5'-Phospho-D-1'-ribulosylformimino)-5-amino-1-(5''-phospho-D-ribosyl)-4-imidazolecarboxamide  (cytosol)
   Genes: PP0292

549. 3-Isopropylmalate:NAD+ oxidoreductase (RR02468)
   NAD+ + 3-Isopropylmalate ⇌ 3-Carboxy-4-methyl-2-oxopentanoate + NADH + H+  (cytosol)
   Genes: PP1988

550. 4-Methyl-2-oxopentanoate + CO2 >=<3-Carboxy-4-methyl-2-oxopentanoate (R) (IR08155)
   3-Carboxy-4-methyl-2-oxopentanoate + H+ → 4-Methyl-2-oxopentanoate + CO2  (cytosol)

551. 4-Methyl-2-oxopentanoate:NAD+ oxidoreductase(CoA-mehtylpropanoylating) (IR03777)
   4-Methyl-2-oxopentanoate + CoA + NAD+ → CO2 + NADH + 3-Methylbutanoyl-CoA  (cytosol)
   Genes: ((PP4404 and PP4401) and PP4402) and PP4403

552. 3-Methylbutanoyl-CoA:(acceptor) 2,3-oxidoreductase (IR02277)
   FAD + 3-Methylbutanoyl-CoA → 3-Methylcrotonyl-CoA + FADH2  (cytosol)
   Genes: (PP2437 or PP2793) or PP4064

553. 3-Hydroxyisopentyl-CoA hydro-lyase (RR02299)
   3-Hydroxyisovaleryl-CoA ⇌ 3-Methylcrotonyl-CoA + H2O  (cytosol)
   Genes: ((((((PP2136 or PP3283) or PP3491) or PP2217) or PP4066) or PP1412) or PP1845) or PP4030

554. 3-Methylcrotonoyl-CoA:carbon-dioxide ligase (ADP-forming) (IR02300)
   3-Methylcrotonyl-CoA + HCO3- + ATP → 3-Methylglutaconyl-CoA + H+ + ADP + Orthophosphate  (cytosol)
   Genes: PP4065 and PP4067

555. (S)-3-Hydroxy-3-methylglutaryl-CoA hydro-lyase (R) (IR05519)
   3-Methylglutaconyl-CoA + H2O → (S)-3-Hydroxy-3-methylglutaryl-CoA  (cytosol)
   Genes: PP4066

556. (S)-3-Hydroxy-3-methylglutaryl-CoA acetoacetate-lyase (IR00832)
   (S)-3-Hydroxy-3-methylglutaryl-CoA → Acetoacetate + Acetyl-CoA  (cytosol)
   Genes: PP3540

557. L-Leucine:NAD+ oxidoreductase(deaminating) (RR00708)
   NAD+ + L-Leucine + H2O ⇌ 4-Methyl-2-oxopentanoate + NADH + H+ + NH4+  (cytosol)
   Genes: PP4617

558. 4-Methyl-2-oxopentanoate:lipoamide oxidoreductase(decarboxylatingand acceptor-2-methylpropanoylating) (IR00935)
   Lipoamide + 4-Methyl-2-oxopentanoate + H+ → S-(3-Methylbutanoyl)-dihydrolipoamide + CO2  (cytosol)
   Genes: ((PP4404 and PP4401) and PP4402) and PP4403

559. Ethanol + PQQ >=< PQQH2 + Acetaldehyde (IR02668)
   Ethanol + PQQ → Acetaldehyde + PQQH2  (cytosol)
   Genes: PP2674

560. Precorrin 8X 11,12-methylmutase (IR02665)
   Precorrin 8X → Hydrogenobyrinate + 6 H+  (cytosol)
   Genes: PP4828

561. AMP phosphoribohydrolase (IR03504)
   H2O + AMP → D-Ribose 5-phosphate + Adenine  (cytosol)
   Genes: PP4779

562. Adenosine 5'-monophosphate phosphohydrolase (IR03505)
   H2O + AMP → Adenosine + Orthophosphate  (cytosol)
   Genes: (PP1414 or PP1620) or PP2531

563. N-Acetylmuramoyl-Ala amidohydrolase (IR02286)
   H2O + N-Acetylmuramoyl-Ala → L-Alanine + N-Acetyl-D-muramoate  (cytosol)
   Genes: PP4897 or PP0130

564. Salicylate,NADH:oxygen oxidoreductase (1-hydroxylating,decarboxylating) (IR00496)
   Salicylate + NADH + H+ + Oxygen → CO2 + NAD+ + Catechol + H2O  (cytosol)
   Genes: PP3944

565. Catechol:oxygen 1,2-oxidoreductase(decyclizing) (IR00495)
   Catechol + Oxygen → cis,cis-Muconate  (cytosol)
   Genes: PP3713

566. 2,5-Dihydro-5-oxofuran-2-acetate lyase (decyclizing) (RR02215)
   H+ + 2,5-Dihydro-5-oxofuran-2-acetate ⇌ cis,cis-Muconate  (cytosol)
   Genes: PP3715

567. Cob(I)yrinate a,c diamide + ATP >=<Adenosyl cobyrinate a,c diamide + Pyrophosphate + Orthophosphate (IR02684)
   ATP + H2O + Cob(I)yrinate a,c diamide → Pyrophosphate + Adenosyl cobyrinate a,c diamide + Orthophosphate  (cytosol)
   Genes: PP1672

568. N1-(5-Phospho-D-ribosyl)-AMP 1,6-hydrolase (IR02415)
   N1-(5-Phospho-D-ribosyl)-AMP + H2O → 5-(5-Phospho-D-ribosylaminoformimino)-1-(5-phosphoribosyl)-imidazole-4-carboxamide  (cytosol)
   Genes: PP5014

569. fructose-1-phosphate kinase (IR08910)
   D-Fructose 1-phosphate + ATP → H+ + ADP + D-Fructose 1,6-bisphosphate  (cytosol)
   Genes: PP0794

570. Hydroxybenzoate octaprenyltransferase (IR08915)
   all-trans-Octaprenyl diphosphate + 4-Hydroxybenzoate → 3-Octaprenyl-4-hydroxybenzoate + Pyrophosphate  (cytosol)
   Genes: PP5318

571. 3-Octaprenyl-4-hydroxybenzoate >=< 2-Octaprenylphenol + CO2 (IR04164)
   3-Octaprenyl-4-hydroxybenzoate + H+ → CO2 + 2-Octaprenylphenol  (cytosol)
   Genes: PP5213 or PP0548

572. Ureidoglycolate amidohydrolase (decarboxylating) (IR00235)
   (-)-Ureidoglycolate + H2O + 2 H+ → Glyoxylate + CO2 + 2 NH4+  (cytosol)
   Genes: PP4288

573. GTP cyclohydrolase I (IR08913)
   GTP + H2O → 2-Amino-4-hydroxy-6-(erythro-1,2,3-trihydroxypropyl)dihydropteridine triphosphate + Formate  (cytosol)

574. 2-Amino-4-hydroxy-6-(erythro-1,2,3-trihydroxypropyl)dihydropteridine triphosphate + H2O >=<Dihydroneopterin phosphate + Pyrophosphate (IR04050)
   2-Amino-4-hydroxy-6-(erythro-1,2,3-trihydroxypropyl)dihydropteridine triphosphate + H2O → Pyrophosphate + H+ + Dihydroneopterin phosphate  (cytosol)

575. Dihydroneopterin phosphate +H2O -< 2-Amino-4-hydroxy-6-(D-erythro-1,2,3-trihydroxypropyl)-7,8-dihydropteridine + Orthophosphate (IR08425)
   H2O + Dihydroneopterin phosphate → 2-Amino-4-hydroxy-6-(D-erythro-1,2,3-trihydroxypropyl)-7,8-dihydropteridine + Orthophosphate  (cytosol)

576. 2-Amino-4-hydroxy-6-(D-erythro-1,2,3-trihydroxypropyl)-7,8-dihydropteridine glycolaldehyde-lyase (IR02020)
   2-Amino-4-hydroxy-6-(D-erythro-1,2,3-trihydroxypropyl)-7,8-dihydropteridine → Glycolaldehyde + H+ + 2-Amino-4-hydroxy-6-hydroxymethyl-7,8-dihydropteridine  (cytosol)
   Genes: PP0392

577. ATP:2-amino-4-hydroxy-6-hydroxymethyl-7,8-dihydropteridine6'-pyrophosphotransferase (IR02019)
   ATP + 2-Amino-4-hydroxy-6-hydroxymethyl-7,8-dihydropteridine → 2-Amino-7,8-dihydro-4-hydroxy-6-(diphosphooxymethyl)pteridine + H+ + AMP  (cytosol)
   Genes: PP4698

578. 2-Amino-4-hydroxy-6-(erythro-1,2,3-trihydroxypropyl)dihydropteridine triphosphate lyase (IR02389)
   2-Amino-4-hydroxy-6-(erythro-1,2,3-trihydroxypropyl)dihydropteridine triphosphate → H+ + 6-Pyruvoyltetrahydropterin + Inorganic triphosphate  (cytosol)
   Genes: PP2341

579. ATP:polyphosphate phosphotransferase (RR00098)
   Pyrophosphate + ATP ⇌ ADP + Inorganic triphosphate  (cytosol)
   Genes: PP5217

580. N-(5-Phospho-beta-D-ribosyl)anthranilate ketol-isomerase (IR02024)
   N-(5-Phospho-D-ribosyl)anthranilate → 1-(2-Carboxyphenylamino)-1'-deoxy-D-ribulose 5'-phosphate  (cytosol)
   Genes: PP1995

581. 1-(2-Carboxyphenylamino)-1-deoxy-D-ribulose-5-phosphatecarboxy-lyase(cyclizing) (IR02023)
   H+ + 1-(2-Carboxyphenylamino)-1'-deoxy-D-ribulose 5'-phosphate → CO2 + H2O + Indoleglycerol phosphate  (cytosol)
   Genes: PP0422